Path2Models BMID000000141890: Valine, leucine and isoleucine degradation
Organism: Bacillus pseudofirmus (strain OF4)
30 reactions and 37 genes.
The model assigns no subsystems; reactions are grouped by the KEGG pathway of their KEGG reaction, so a group may be only a fragment of its pathway. Arrows are two-way because the pipeline did not curate directions.

1. Acetyl-CoA:acetyl-CoA C-acetyltransferase (MNXR341_i), EC 2.3.1.16, 2.3.1.9
   CoA + acetoacetyl-CoA(4-) <=> 2 acetyl-CoA(4-)  (intracellular)
   Genes: BpOF4_07060 or BpOF4_13415 or BpOF4_16085 or BpOF4_17665 or BpOF4_18515

2. (S)-3-hydroxy-3-methylglutaryl-CoA acetoacetate-lyase (acetyl-CoA-forming) (MNXR2984_i), EC 4.1.3.4
   acetoacetate + acetyl-CoA(4-) <=> (3S)-3-hydroxy-3-methylglutaryl-CoA(5-)  (intracellular)
   Genes: BpOF4_11300 or MetaCyc_GJI9_729_MONOMER

3. acetyl-CoA:propanoyl-CoA 2-C-acetyltransferase (MNXR342_i), EC 2.3.1.16, 2.3.1.9
   CoA + 2-methylacetoacetyl-CoA(4-) <=> acetyl-CoA(4-) + propionyl-CoA(4-)  (intracellular)
   Genes: BpOF4_05115

4. Propanoyl-CoA:carbon-dioxide ligase (ADP-forming) (MNXR4384_i), EC 6.4.1.3
   H(+) + (S)-methylmalonyl-CoA(5-) + ADP + phosphate <=> ATP + bicarbonate + propionyl-CoA(4-)  (intracellular)
   Genes: BpOF4_02450

5. (S)-Methylmalonate semialdehyde:NAD+ oxidoreductase (CoA-propanoylating) (MNXR3609_i), EC 1.2.1.27
   CoA + NAD(+) + (S)-methylmalonate semialdehyde <=> NADH(2-) + CO(2) + propionyl-CoA(4-)  (intracellular)
   Genes: BpOF4_09050

6. R07603 (MNXR60447_i), EC 1.2.4.4
   2 H(+) + (S)-3-methyl-2-oxovalerate + Thiamine diphosphate <=> CO(2) + 2-Methyl-1-hydroxybutyl-TPP  (intracellular)
   Genes: BpOF4_01415 or BpOF4_01420 or BpOF4_01065 or BpOF4_01410 or BpOF4_01425 or BpOF4_20079

7. R07604 (MNXR60448_i), EC 1.2.4.4
   H(+) + [Dihydrolipoyllysine-residue (2-methylpropanoyl)transferase] S-(2-methylbutanoyl)dihydrolipoyllysine + Thiamine diphosphate <=> 2-Methyl-1-hydroxybutyl-TPP + Enzyme N6-(lipoyl)lysine  (intracellular)
   Genes: BpOF4_01415 or BpOF4_01420 or BpOF4_01065 or BpOF4_01410 or BpOF4_01425 or BpOF4_20079

8. enzyme N6-(dihydrolipoyl)lysine:NAD+ oxidoreductase (MNXR60456_i), EC 1.8.1.4
   H(+) + NADH(2-) + Enzyme N6-(lipoyl)lysine <=> dihydrolipoylprotein + NAD(+)  (intracellular)
   Genes: BpOF4_01065 or BpOF4_01425 or BpOF4_20079 or BpOF4_18920 or BpOF4_18925 or BpOF4_19535 or BpOF4_19540 or BpOF4_01410 or BpOF4_01415 or BpOF4_01420 or BpOF4_01070 or BpOF4_01075 or BpOF4_01080

9. (S)-2-methylbutanoyl-CoA:enzyme N6-(dihydrolipoyl)lysine S-(2-methylbutanoyl)transferase (MNXR59455_i), EC 2.3.1.168
   dihydrolipoylprotein + 2-methylbutanoyl-CoA <=> CoA + [Dihydrolipoyllysine-residue (2-methylpropanoyl)transferase] S-(2-methylbutanoyl)dihydrolipoyllysine  (intracellular)
   Genes: BpOF4_01410 or BpOF4_01065 or BpOF4_01415 or BpOF4_01420 or BpOF4_01425 or BpOF4_20079

10. 2-methylpropanoyl-CoA:enzyme N6-(dihydrolipoyl)lysine S-(2-methylpropanoyl)transferase (MNXR15106_i), EC 2.3.1.168
   dihydrolipoylprotein + isobutyryl-CoA <=> CoA + [Dihydrolipoyllysine-residue (2-methylpropanoyl)transferase] S-(2-methylpropanoyl)dihydrolipoyllysine  (intracellular)
   Genes: BpOF4_01410

11. R07600 (MNXR60444_i), EC 1.2.4.4
   H(+) + [Dihydrolipoyllysine-residue (2-methylpropanoyl)transferase] S-(2-methylpropanoyl)dihydrolipoyllysine + Thiamine diphosphate <=> 2-Methyl-1-hydroxypropyl-TPP + Enzyme N6-(lipoyl)lysine  (intracellular)
   Genes: BpOF4_01415 or BpOF4_01420

12. R07599 (MNXR60443_i), EC 1.2.4.4
   2 H(+) + 3-methyl-2-oxobutanoate + Thiamine diphosphate <=> CO(2) + 2-Methyl-1-hydroxypropyl-TPP  (intracellular)
   Genes: BpOF4_01415 or BpOF4_01420

13. R07601 (MNXR60445_i), EC 1.2.4.4
   2 H(+) + 4-methyl-2-oxopentanoate + Thiamine diphosphate <=> CO(2) + 3-Methyl-1-hydroxybutyl-TPP  (intracellular)
   Genes: BpOF4_01415 or BpOF4_01420

14. R07602 (MNXR60446_i), EC 1.2.4.4
   H(+) + [Dihydrolipoyllysine-residue (2-methylpropanoyl)transferase] S-(3-methylbutanoyl)dihydrolipoyllysine + Thiamine diphosphate <=> 3-Methyl-1-hydroxybutyl-TPP + Enzyme N6-(lipoyl)lysine  (intracellular)
   Genes: BpOF4_01415 or BpOF4_01420

15. 3-methylbutanoyl-CoA:enzyme N6-(dihydrolipoyl)lysine S-(3-methylbutanoyl)transferase (MNXR15557_i), EC 2.3.1.168
   dihydrolipoylprotein + isovaleryl-CoA <=> CoA + [Dihydrolipoyllysine-residue (2-methylpropanoyl)transferase] S-(3-methylbutanoyl)dihydrolipoyllysine  (intracellular)
   Genes: BpOF4_01410

16. (3R)-beta-leucine:NAD+ oxidoreductase(deaminating) (MNXR15507_i), EC 1.4.1.9
   H2O + (3R)-beta-leucine zwitterion + NAD(+) <=> H(+) + NADH(2-) + NH4(+) + 3-oxo-4-methylpentanoate  (intracellular)
   Genes: BpOF4_01430

17. L-leucine:NAD+ oxidoreductase (deaminating) (MNXR5732_i), EC 1.4.1.9
   H(+) + NADH(2-) + NH4(+) + 4-methyl-2-oxopentanoate <=> L-leucine zwitterion + H2O + NAD(+)  (intracellular)
   Genes: BpOF4_01430 or BpOF4_03040

18. L-Leucine:2-oxoglutarate aminotransferase (MNXR31792_i), EC 2.6.1.42, 2.6.1.6, 2.6.1.67
   4-methyl-2-oxopentanoate + L-glutamate <=> L-leucine zwitterion + 2-oxoglutarate  (intracellular)
   Genes: BpOF4_03040 or BpOF4_01430 or MetaCyc_GJI9_3036_MONOMER

19. L-Valine:2-oxoglutarate aminotransferase (MNXR32586_i), EC 2.6.1.42, 2.6.1.6
   3-methyl-2-oxobutanoate + L-glutamate <=> L-valine zwitterion + 2-oxoglutarate  (intracellular)
   Genes: BpOF4_03040 or BpOF4_01430 or MetaCyc_GJI9_3036_MONOMER

20. L-Isoleucine:2-oxoglutarate aminotransferase (MNXR31743_i), EC 2.6.1.42, 2.6.1.67
   2-oxoglutarate + L-isoleucine zwitterion <=> (S)-3-methyl-2-oxovalerate + L-glutamate  (intracellular)
   Genes: BpOF4_03040 or BpOF4_01430 or MetaCyc_GJI9_3036_MONOMER

21. L-Isoleucine:oxygen oxidoreductase (deaminating) (MNXR5949_i), EC 1.4.3.2
   H2O + L-isoleucine zwitterion + dioxygen <=> NH4(+) + hydrogen peroxide + (S)-3-methyl-2-oxovalerate  (intracellular)
   Genes: BpOF4_03040

22. L-Valine:NAD+ oxidoreductase(deaminating) (MNXR14818_i), EC 1.4.1.23, 1.4.1.9
   H(+) + NADH(2-) + NH4(+) + 3-methyl-2-oxobutanoate <=> L-valine zwitterion + H2O + NAD(+)  (intracellular)
   Genes: BpOF4_01430 or BpOF4_03040

23. (S)-Methylmalonate semialdehyde:NAD+ oxidoreductase (MNXR15472_i), EC 1.2.1.3
   H2O + NAD(+) + (S)-methylmalonate semialdehyde <=> 2 H(+) + NADH(2-) + methylmalonate(2-)  (intracellular)
   Genes: BpOF4_10305 or BpOF4_10520 or BpOF4_12550 or BpOF4_16920 or BpOF4_21524

24. 3-Hydroxy-2-methylpropanoate:NAD+ oxidoreductase (MNXR2960_i), EC 1.1.1.31, 1.1.1.35
   3-hydroxy-2-isobutyrate + NAD(+) <=> H(+) + NADH(2-) + (S)-methylmalonate semialdehyde  (intracellular)
   Genes: MetaCyc_GJI9_3978_MONOMER

25. L-3-amino-isobutanoate:2-oxoglutarate aminotransferase (MNXR30457_i), EC 2.6.1.22
   2-oxoglutarate + (S)-3-aminoisobutyric acid zwitterion <=> L-glutamate + (S)-methylmalonate semialdehyde  (intracellular)

26. (R)-Methylmalonyl-CoA CoA-carbonylmutase (MNXR3604_i), EC 5.4.99.2
   succinyl-CoA(5-) <=> (R)-methylmalonyl-CoA(5-)  (intracellular)
   Genes: BpOF4_02440 or BpOF4_02445 or BpOF4_07035

27. Methylmalonyl-CoA epimerase (MNXR3601_i), EC 5.1.99.1
   (R)-methylmalonyl-CoA(5-) <=> (S)-methylmalonyl-CoA(5-)  (intracellular)
   Genes: BpOF4_14285

28. 2-methylpropanoyl-CoA:(acceptor) 2,3-oxidoreductase (MNXR59384_i), EC 1.3.8.1, 1.3.8.7, 1.3.99.-, 1.3.99.12
   AH2 + methacrylyl-CoA <=> isobutyryl-CoA + an oxidized electron acceptor  (intracellular)
   Genes: BpOF4_13525

29. (S)-2-methylbutanoyl-CoA:acceptor 2,3-oxidoreductase (MNXR57763_i), EC 1.3.8.1, 1.3.8.7, 1.3.99.12, 1.3.99.2, 1.3.99.3
   AH2 + 2-methylbut-2-enoyl-CoA <=> 2-methylbutanoyl-CoA + an oxidized electron acceptor  (intracellular)
   Genes: BpOF4_13525

30. 3-methylbutanoyl-CoA:(acceptor) 2,3-oxidoreductase (MNXR54968_i), EC 1.3.8.4, 1.3.8.7, 1.3.99.10, 1.3.99.3
   H(+) + isovaleryl-CoA + FAD <=> H(+) + FADH2 + 3-methylbut-2-enoyl-CoA  (intracellular)
   Genes: BpOF4_13525

Genes: BpOF4_01065, BpOF4_01425, BpOF4_20079, BpOF4_18920, BpOF4_18925, BpOF4_19535, BpOF4_19540, BpOF4_01410, BpOF4_01415, BpOF4_01420, BpOF4_01070, BpOF4_01075, BpOF4_01080, BpOF4_07060, BpOF4_13415, BpOF4_16085, BpOF4_17665, BpOF4_18515, BpOF4_11300, MetaCyc_GJI9_729_MONOMER, BpOF4_01430, BpOF4_03040, MetaCyc_GJI9_3036_MONOMER, BpOF4_05115, BpOF4_02440, BpOF4_02445, BpOF4_07035, BpOF4_14285, BpOF4_02450, BpOF4_10305, BpOF4_10520, BpOF4_12550, BpOF4_16920, BpOF4_21524, BpOF4_09050, BpOF4_13525, MetaCyc_GJI9_3978_MONOMER